Vitamin B6 metabolism - Rhodococcus pyridinivorans TG9
KEGG pathway rby00750
Organism: Rhodococcus pyridinivorans TG9 (Prokaryotes > Bacteria > Actinomycetota > Rhodococcus)
Derived from the reference map by orthology, which does not show that the pathway is active here.
Class: Metabolism > Metabolism of cofactors and vitamins

Reactions
2-Oxo-3-hydroxy-4-phosphobutanoate <=> O-Phospho-4-hydroxy-L-threonine. O-Phospho-4-hydroxy-L-threonine + 2-Oxoglutarate <=> 2-Oxo-3-hydroxy-4-phosphobutanoate + L-Glutamate (R05085, EC 2.6.1.52). Catalysed by phosphoserine aminotransferase: CEJ39_07140.
Pyridoxine phosphate => Pyridoxal phosphate. Pyridoxine phosphate + Oxygen <=> Hydrogen peroxide + Pyridoxal phosphate (R00278, EC 1.4.3.5). Catalysed by pyridoxamine 5'-phosphate oxidase: pdxH (CEJ39_07150), CEJ39_08030.
D-Ribose 5-phosphate + D-Glyceraldehyde 3-phosphate + L-Glutamine => Pyridoxal phosphate. D-Ribose 5-phosphate + D-Glyceraldehyde 3-phosphate + L-Glutamine <=> Pyridoxal phosphate + L-Glutamate + 3 H2O + Orthophosphate (R10089, EC 4.3.3.6). Catalysed by pyridoxal 5'-phosphate synthase pdxS subunit: CEJ39_12765; pyridoxal 5'-phosphate synthase pdxT subunit: CEJ39_12785.
O-Phospho-4-hydroxy-L-threonine => 4-Hydroxy-L-threonine. O-Phospho-4-hydroxy-L-threonine + H2O <=> 4-Hydroxy-L-threonine + Orthophosphate (R05086, EC 4.2.3.1). Catalysed by threonine synthase: CEJ39_10490.
Pyridoxal => Pyridoxal phosphate. ATP + Pyridoxal <=> ADP + Pyridoxal phosphate (R00174, EC 2.7.1.35). Catalysed by pyridoxine kinase: thiD (CEJ39_11350).
Pyridoxine <=> Pyridoxal. Pyridoxine + Oxygen <=> Pyridoxal + Hydrogen peroxide (R01711, EC 1.4.3.5). Catalysed by pyridoxamine 5'-phosphate oxidase: pdxH, CEJ39_08030.
Pyridoxine => Pyridoxine phosphate. ATP + Pyridoxine <=> ADP + Pyridoxine phosphate (R01909, EC 2.7.1.35). Catalysed by pyridoxine kinase: thiD.
Pyridoxamine phosphate => Pyridoxal phosphate. Pyridoxamine phosphate + H2O + Oxygen <=> Pyridoxal phosphate + Ammonia + Hydrogen peroxide (R00277, EC 1.4.3.5). Catalysed by pyridoxamine 5'-phosphate oxidase: pdxH, CEJ39_08030.
Pyridoxamine <=> Pyridoxal. Pyridoxamine + H2O + Oxygen <=> Pyridoxal + Ammonia + Hydrogen peroxide (R01710, EC 1.4.3.5). Catalysed by pyridoxamine 5'-phosphate oxidase: pdxH, CEJ39_08030.
Pyridoxamine => Pyridoxamine phosphate. ATP + Pyridoxamine <=> ADP + Pyridoxamine phosphate (R02493, EC 2.7.1.35). Catalysed by pyridoxine kinase: thiD.

Modules complete in this genome
Pyridoxal phosphate biosynthesis, R5P + glyceraldehyde-3P + glutamine => pyridoxal-P (M00916)
